One subsystem of 1432052.3 (emmamglass/ProbioticsAndWomensHealth), a genome-scale metabolic model of Eisenbergiella tayi: 21 reactions and 42 genes.
The model file names no subsystems; reactions are grouped by the subsystem or pathway that their identifiers have in BiGG, VMH, KEGG or MetaCyc, so a group may be only a fragment of its pathway.
Gene identifiers with a prefix, such as bpro:PMF13cell1_02942, appear to be sequence matches in KEGG and can belong to other species.

1. D-Glucitol:NAD+ 2-oxidoreductase, EC 1.1.1.124, 1.1.1.138, 1.1.1.14
   NAD + Sorbitol <-> NADH + D-Fructose + H+  (cytosol)
   Genes: bpro:PMF13cell1_02942 or bacq:DOE78_19820 or acel:acsn021_21710 or fpr:FP2_13950 or cmiu:B1H56_03040 or ypa:YPA_1997

2. ATP:D-fructose 6-phosphotransferase, EC 2.7.1.1, 2.7.1.4
   ATP + D-Fructose <-> ADP + H+ + 6-O-phosphonato-beta-D-fructofuranose  (cytosol)
   Genes: rob:CK5_23610

3. Diphosphate:Beta-D-Fructose-6-Phosphate 1-Phosphotransferase, EC 2.7.1.90
   PPi + 6-O-phosphonato-beta-D-fructofuranose <-> 1,6-di-O-phosphonato-beta-D-fructofuranose + Phosphate + H+  (cytosol)
   Genes: bhu:bhn_I2558 or csci:HDCHBGLK_00366

4. D-mannose-6-phosphate aldose-ketose-isomerase, EC 5.3.1.8
   D-mannose-6-phosphate <-> 6-O-phosphonato-beta-D-fructofuranose  (cytosol)
   Genes: bbw:BDW_10800 or abam:B1s21122_02915

5. Protein-N(pai)-phosphohistidine:sugar N(pai)-phosphotransferase, EC 2.7.1.69
   D-Fructose + Protein N-pros-phosphohistidine <-> D-fructose-1-phosphate + Protein histidine  (cytosol)
   Genes: vbs:EGM51_02245 or rul:UC8_46110

6. D-Fructose 1-phosphate D-glyceraldehyde-3-phosphate-lyase, EC 4.1.2.13
   D-fructose-1-phosphate <-> Glycerone-phosphate + D-Glyceraldehyde  (cytosol)
   Genes: grc:GI584_06280 or csci:HDCHBGLK_01957 or bpro:PMF13cell1_03467 or rob:CK5_21960

7. L-Fuculose-1-Phosphate Lactaldehyde-Lyase, EC 4.1.2.17
   L-Fuculose1-phosphate <-> L-Lactaldehyde + Glycerone-phosphate  (cytosol)
   Genes: rob:CK5_18230 or rpne:NCTC8284_00979 or bon:A361_05135

8. L-Rhamnulose-1-phosphate lactaldehyde-lyase, EC 4.1.2.19
   L-Rhamnulose 1-phosphate <-> Glycerone-phosphate + L-Lactaldehyde  (cytosol)
   Genes: blab:EYS05_16070

9. Protein-N(pai)-phosphohistidine:sugar N(pai)-phosphotransferase, EC 2.7.1.69
   beta-D-Mannose + Protein N-pros-phosphohistidine <-> Protein histidine + D-mannose-6-phosphate  (cytosol)
   Genes: lalw:BTM29_03550 or lzh:D1B17_12095 or lpq:AF91_15385

10. D-Mannose 6-phosphate 1,6-phosphomutase, EC 5.4.2.8
   D-Mannose1-phosphate <-> D-mannose-6-phosphate  (cytosol)
   Genes: dmi:Desmer_4161 or sanw:G7063_14945

11. Protein-N(pai)-phosphohistidine:sugar N(pai)-phosphotransferase, EC 2.7.1.69
   D-Mannitol + Protein N-pros-phosphohistidine <-> 1-O-phosphonato-D-mannitol + Protein histidine  (cytosol)
   Genes: dat:HRM2_08670

12. beta-D-Fructan fructohydrolase, EC 3.2.1.80
   Levan + H2O <-> D-Fructose  (cytosol)
   Genes: rim:ROI_33890 or ruk:A4V00_08120

13. Mannose-1-Phosphate Guanylyltransferase, EC 2.7.7.13
   D-Mannose1-phosphate + GTP -> PPi + GDP-mannose  (cytosol)
   Genes: bbw:BDW_10800 or dmi:Desmer_4161 or ful:C4N20_04100 or cdf:CD630_27790 or eel:EUBELI_00149

14. GDP-D-mannose 4,6-dehydratase, EC 4.2.1.47
   GDP-mannose -> GDP-4-dehydro-D-rhamnose + H2O  (cytosol)
   Genes: cchv:BTM20_02985

15. GDP-L-fucose synthase, EC 1.1.1.271
   NADPH + H+ + GDP-4-dehydro-D-rhamnose <-> GDP-L-fucose + NADP  (cytosol)
   Genes: cchv:BTM20_02995

16. D-Allose-6-Phosphate Aldose-Ketose-Isomerase, EC 5.3.1.-
   D-Allose 6-phosphate <-> Allulose 6-phosphate  (cytosol)
   Genes: bhu:bhn_I2524 or sde:Sde_0612

17. L-Rhamnonate hydro-lyase, EC 4.2.1.90
   L-Rhamnonate -> 2-Dehydro-3-deoxy-L-rhamnonate + H2O  (cytosol)
   Genes: plw:D5F53_13445

18. L-Rhamnose ketol-isomerase, EC 5.3.1.14
   alpha-L-Rhamnose <-> L-Rhamnulose  (cytosol)
   Genes: byl:A4V09_15315

19. ATP:L-rhamnulose 1-phosphotransferase, EC 2.7.1.5
   L-Rhamnulose + ATP <-> L-Rhamnulose 1-phosphate + ADP + H+  (cytosol)
   Genes: cbol:CGC65_09375 or acel:acsn021_21650

20. L-Fucose Aldose-Ketose-Isomerase, EC 5.3.1.25, 5.3.1.3
   L-Fucose <-> L-Fuculose  (cytosol)
   Genes: cpy:Cphy_3155

21. ATP:6-deoxy-L-galactose 1-phosphotransferase, EC 2.7.1.52
   L-Fucose + ATP <-> L-Fucose 1-phosphate + ADP + H+  (cytosol)
   Genes: rto:RTO_22660

Genes: bpro:PMF13cell1_02942, bacq:DOE78_19820, acel:acsn021_21710, fpr:FP2_13950, cmiu:B1H56_03040, ypa:YPA_1997, cbol:CGC65_09375, acel:acsn021_21650, bhu:bhn_I2558, csci:HDCHBGLK_00366, rob:CK5_18230, rpne:NCTC8284_00979, bon:A361_05135, bbw:BDW_10800, dmi:Desmer_4161, ful:C4N20_04100, cdf:CD630_27790, eel:EUBELI_00149, abam:B1s21122_02915, cchv:BTM20_02985, bhu:bhn_I2524, sde:Sde_0612, cchv:BTM20_02995, lalw:BTM29_03550, lzh:D1B17_12095, lpq:AF91_15385, sanw:G7063_14945, grc:GI584_06280, csci:HDCHBGLK_01957, bpro:PMF13cell1_03467, rob:CK5_21960, dat:HRM2_08670, rob:CK5_23610, vbs:EGM51_02245, rul:UC8_46110, plw:D5F53_13445, blab:EYS05_16070, byl:A4V09_15315, rim:ROI_33890, ruk:A4V00_08120, cpy:Cphy_3155, rto:RTO_22660

Subsystem: Fructose and mannose metabolism